Folate biosynthesis in Methanosarcina acetivorans (strain ATCC 35395 / DSM 2834 / JCM 12185 / C2A)
Subsystem of Path2Models BMID000000141989, a genome-scale metabolic model of Methanosarcina acetivorans (strain ATCC 35395 / DSM 2834 / JCM 12185 / C2A). It holds 13 reactions and 16 genes.
The model assigns no subsystems; reactions are grouped by the KEGG pathway of their KEGG reaction, so a group may be only a fragment of its pathway. Arrows are two-way because the pipeline did not curate directions.

- H2O + GTP ⇌ diphosphate(3-) + cyclic pyranopterin monophosphate hydrate in the intracellular. GTP 8,9-lyase (cyclic pyranopterin monophosphate-forming) (EC 4.1.99.18), encoded by moaA [MA0105] or moaC [MA1168].
- cyclic pyranopterin monophosphate hydrate + 2 a sulfur acceptor ⇌ Molybdopterin in the intracellular. R09395, encoded by MA_RS08895 [MA1713] or MA_RS10305 [MA1978] or MA_RS21325 [MA4086].
- 2-Amino-4-hydroxy-6-hydroxymethyl-7,8-dihydropteridine diphosphate + 4-aminobenzoate ⇌ diphosphate(3-) + 7,8-dihydropteroate in the intracellular. 2-amino-4-hydroxy-6-hydroxymethyl-7,8-dihydropteridine-diphosphate:4-aminobenzoate 2-amino-4-hydroxydihydropteridine-6-methenyltransferase (EC 2.5.1.15), encoded by folP [MA3516] or MetaCyc_GI2O_1965_MONOMER or MetaCyc_GI2O_3560_MONOMER.
- H2O + 7,8-dihydropteroate ⇌ 4-aminobenzoate + 2-amino-6-(hydroxymethyl)-7,8-dihydropteridin-4-ol in the intracellular. 2-amino-4-hydroxy-6-hydroxymethyl-7,8-dihydropteridine:4-aminobenzoate 2-amino-4-hydroxydihydropteridine-6-methenyltransferase (EC 2.5.1.15), encoded by folP [MA3516].
- 7,8-dihydroneopterin ⇌ glycolaldehyde + 2-amino-6-(hydroxymethyl)-7,8-dihydropteridin-4-ol in the intracellular. 2-amino-4-hydroxy-6-(D-erythro-1,2,3-trihydroxypropyl)-7,8-dihydropteridine glycolaldehyde-lyase (EC 4.1.2.25), no gene assigned.
- H(+) + 2-Amino-4-hydroxy-6-hydroxymethyl-7,8-dihydropteridine diphosphate + AMP ⇌ ATP + 2-amino-6-(hydroxymethyl)-7,8-dihydropteridin-4-ol in the intracellular. ATP:2-amino-4-hydroxy-6-hydroxymethyl-7,8-dihydropteridine 6'-pyrophosphotransferase (EC 2.7.6.3), no gene assigned.
- H(+) + pyruvate + 4-aminobenzoate ⇌ 4-amino-4-deoxychorismate(1-) in the intracellular. 4-amino-4-deoxychorismate pyruvate-lyase (EC 4.1.3.38), encoded by MetaCyc_GI2O_4405_MONOMER.
- chorismate(2-) + L-glutamine zwitterion ⇌ 4-amino-4-deoxychorismate(1-) + L-glutamate in the intracellular. chorismate:L-glutamine aminotransferase (EC 2.6.1.85), encoded by MetaCyc_GI2O_1163_MONOMER or MetaCyc_GI2O_1582_MONOMER.
- H(+) + H2O + 7-cyano-7-deazaguanine + ADP + phosphate ⇌ NH4(+) + ATP + 7-carboxy-7-deazaguanine in the intracellular. 7-carboxy-7-carbaguanine:ammonia ligase (ADP-forming) (EC 6.3.4.20), encoded by queC [MA4199].
- 3 H2O + 7,8-dihydroneopterin 3'-triphosphate(4-) ⇌ 2 H(+) + 3 phosphate + 7,8-dihydroneopterin in the intracellular. 2-Amino-4-hydroxy-6-(erythro-1,2,3-trihydroxypropyl) dihydropteridine triphosphate phosphohydrolase (alkaline optimum) (EC 3.1.3.1), encoded by MA_RS22765 [MA4354].
- phosphate + 7,8-dihydroneopterin ⇌ 7,8-dihydroneopterin 3'-phosphate(2-) + H2O in the intracellular. R04621 (EC 3.6.1.-), no gene assigned.
- H(+) + triphosphate(4-) + 6-pyruvoyl-5,6,7,8-tetrahydropterin ⇌ H(+) + 7,8-dihydroneopterin 3'-triphosphate(4-) in the intracellular. 2-amino-4-hydroxy-6-(erythro-1,2,3-trihydroxypropyl) dihydropteridine triphosphate lyase (EC 4.2.3.12), encoded by queD [MA0956] or queD [MA4196] or MetaCyc_GI2O_967_MONOMER or MetaCyc_GI2O_4250_MONOMER.
- H(+) + H2O + 7,8-dihydroneopterin 3'-triphosphate(4-) ⇌ 2 H(+) + 6-carboxy-5,6,7,8-tetrahydropterin + triphosphate(4-) + acetaldehyde in the intracellular. 7,8-dihydroneopterin 3'-triphosphate acetaldehyde-lyase (6-carboxy-5,6,7,8-tetrahydropterin and triphosphate-forming) (EC 4.1.2.50), encoded by queD [MA0956] or queD [MA4196].